One subsystem of 946 (emmaatlls/git_repository_emma), a genome-scale metabolic model of an organism or community that the file does not name: 100 reactions and 100 genes.
The model file names no subsystems; reactions are grouped by the subsystem or pathway that their identifiers have in BiGG, VMH, KEGG or MetaCyc, so a group may be only a fragment of its pathway.

- 3 CMP + H2O -> Cytidine + Phosphate in the periplasm. 3'-nucleotidase (CMP) (periplasm) (EC 3.1.3.6), encoded by DJGOON_03578. Rhea 27894, 27895; KEGG R02370; MetaNetX MNXR94934.
- 3 AMP + H2O -> Adenosine + Phosphate in the periplasm. 3'-nucleotidase (AMP) (periplasm) (EC 3.1.3.6), encoded by DJGOON_03578. Rhea 27898, 27899; KEGG R01562; MetaNetX MNXR94935.
- AMP + ATP <-> 2 ADP in the cytosol. Adenylate kinase (EC 2.7.4.3), encoded by DJGOON_04358. Rhea 12973, 12974; KEGG R00127; MetaNetX MNXR95450.
- AMP + GTP <-> ADP + GDP in the cytosol. Adentylate kinase (GTP) (EC 2.7.4.10, 2.7.4.4), encoded by DJGOON_04358. Rhea 29863, 29864; MetaNetX MNXR95452.
- ATP -> CAMP + Diphosphate in the cytosol. Adenylate cyclase (EC 4.6.1.1), encoded by DJGOON_00134 or DJGOON_01676 or DJGOON_01848 or DJGOON_01896 or DJGOON_04505 or DJGOON_06240. Rhea 15389, 15390; KEGG R00089; MetaNetX MNXR95444.
- CAMP + H2O -> AMP + H+ in the cytosol. 3',5'-cyclic-nucleotide phosphodiesterase (EC 3.1.4.17, 3.1.4.53), encoded by DJGOON_00345 or DJGOON_01675 or DJGOON_02962 or DJGOON_03743. Rhea 25277, 25278; KEGG R00191; MetaNetX MNXR95886.
- ADPribose + H2O -> AMP + 2 H+ + Alpha-D-Ribose 5-phosphate in the cytosol. ADPribose diphosphatase (EC 3.6.1.13), encoded by DJGOON_03793 or DJGOON_05037 or DJGOON_05290 or DJGOON_05338. MetaNetX MNXR95480.
- AMP + H2O -> Adenine + Alpha-D-Ribose 5-phosphate in the cytosol. AMP nucleosidase (EC 3.2.2.4), encoded by DJGOON_01444. MetaNetX MNXR95827.
- Adenine + H2O + H+ -> Hypoxanthine + Ammonium in the cytosol. Adenine deaminase (EC 3.5.4.2), encoded by DJGOON_05678. Rhea 23688, 23689; KEGG R01244; MetaNetX MNXR95443.
- H2O + Hypoxanthine + Nicotinamide adenine dinucleotide -> H+ + Nicotinamide adenine dinucleotide - reduced + Xanthine in the cytosol. Hypoxanthine dehydrogenase (EC 1.17.1.4), encoded by DJGOON_00030 or DJGOON_03303 or DJGOON_05604 or DJGOON_05606 or DJGOON_05695 or (DJGOON_00223 and DJGOON_05606) or (DJGOON_05695 and DJGOON_05696) or (DJGOON_00029 and DJGOON_00030 and DJGOON_00223). Rhea 24670, 24671; KEGG R01768; MetaNetX MNXR100747.
- H2O + Nicotinamide adenine dinucleotide + Xanthine -> H+ + Nicotinamide adenine dinucleotide - reduced + Urate in the cytosol. Xanthine dehydrogenase (EC 1.17.1.4), encoded by DJGOON_01628 or DJGOON_03303 or DJGOON_05604 or DJGOON_05606 or DJGOON_05695 or (DJGOON_00223 and DJGOON_05606) or (DJGOON_05695 and DJGOON_05696) or (DJGOON_00029 and DJGOON_00030 and DJGOON_00223). Rhea 16669, 16670; KEGG R02103; MetaNetX MNXR105225.
- 5-Phospho-alpha-D-ribose 1-diphosphate + Xanthine -> Diphosphate + Xanthosine 5'-phosphate in the cytosol. Xanthine phosphoribosyltransferase (EC 2.4.2.22, 2.4.2.8), encoded by DJGOON_04026. Rhea 10800, 10801; KEGG R02142; MetaNetX MNXR105243.
- H2O + Xanthosine 5'-phosphate -> Phosphate + Xanthosine in the cytosol. 5'-nucleotidase (XMP) (EC 3.1.3.5), encoded by DJGOON_03578 or DJGOON_05277. Rhea 28530, 28531; KEGG R02719; MetaNetX MNXR102029.
- H2O + Xanthosine -> D-Ribose + Xanthine in the cytosol. Xanthosine hydrolase (EC 3.2.2.1), encoded by DJGOON_02540. Rhea 27994, 27995; KEGG R02143; MetaNetX MNXR105245.
- Hypoxanthine + 5-Phospho-alpha-D-ribose 1-diphosphate -> IMP + Diphosphate in the cytosol. Hypoxanthine phosphoribosyltransferase (Hypoxanthine) (EC 2.4.2.8), encoded by DJGOON_04026. Rhea 17973, 17974; KEGG R01132; MetaNetX MNXR100752.
- H2O + IMP -> Inosine + Phosphate in the cytosol. 5'-nucleotidase (IMP) (EC 3.1.3.5, 3.1.3.99), encoded by DJGOON_03578 or DJGOON_05277. Rhea 27718, 27719; KEGG R01126; MetaNetX MNXR102030.
- H2O + Inosine -> Hypoxanthine + D-Ribose in the cytosol. Inosine hydrolase (EC 3.2.2.1, 3.2.2.2, 3.2.2.8), encoded by DJGOON_02540. Rhea 16657, 16658; KEGG R01770; MetaNetX MNXR100844.
- 2 ATP + H+ -> P1,P4-Bis(5'-adenosyl) tetraphosphate + Diphosphate in the cytosol. Ap4A synthetase (EC 2.7.7), encoded by DJGOON_02937 or DJGOON_03112. Rhea 34935, 34936; MetaNetX MNXR95858.
- P1,P4-Bis(5'-adenosyl) tetraphosphate + H2O -> 2 ADP + 2 H+ in the cytosol. Ap4A hydrolase (EC 3.6.1.41), encoded by DJGOON_05648. Rhea 24252, 24253; KEGG R00125; MetaNetX MNXR95856.
- ATP + H2O + H+ -> ITP + Ammonium in the cytosol. ATP amine hydrolysis (spontaneous) (EC 3.5.4.17, 3.5.4.18), spontaneous (no gene). Rhea 13037, 13038; KEGG R00088; MetaNetX MNXR96130.
- AMP + ITP <-> ADP + IDP in the cytosol. Adentylate kinase (ITP), encoded by DJGOON_04358. Rhea 29867, 29868; MetaNetX MNXR95453.
- H2O + ITP -> H+ + IDP + Phosphate in the cytosol. Nucleoside-triphosphatase (ITP) (EC 3.6.1.5), encoded by DJGOON_03182. Rhea 28330, 28331; KEGG R00719; MetaNetX MNXR100892.
- H2O + ITP -> H+ + IMP + Diphosphate in the cytosol. Nucleoside triphosphate pyrophosphorylase (itp) (EC 3.6.1.-, 3.6.1.8, 3.6.1.9), encoded by DJGOON_06126. Rhea 29399, 29400; KEGG R00720; MetaNetX MNXR102056.
- Cytosine + H2O + H+ -> Ammonium + Uracil in the cytosol. Cytosine deaminase (EC 3.5.4.1), encoded by DJGOON_04374 or DJGOON_04502. Rhea 20605, 20606; KEGG R00974; MetaNetX MNXR96927.
- H+ + Nicotinamide adenine dinucleotide - reduced + O2 + Uracil -> Nicotinamide adenine dinucleotide + Ureidoacrylate peracid in the cytosol. Pyrimidine oxygenase, encoded by DJGOON_01329 or (DJGOON_01324 and DJGOON_01329). MetaNetX MNXR103383.
- H2O + Ureidoacrylate peracid -> Carbamate + H+ + Peroxyaminoacrylate in the cytosol. Peroxyureidoacrylate hydrolase (EC 3.5.1.110), encoded by DJGOON_01325. Rhea 31591, 31592; KEGG R09947; MetaNetX MNXR105143.
- Carbamate + 2 H+ -> CO2 + Ammonium in the cytosol. Carbamate deaminase (EC 3.5.1.110, 4.2.1.104), spontaneous (no gene). Rhea 15649, 15650; KEGG R07316; MetaNetX MNXR96481.
- Nicotinamide adenine dinucleotide - reduced + Peroxyaminoacrylate -> 3-Aminoacrylate + H2O + Nicotinamide adenine dinucleotide in the cytosol. Peroxyaminoacrylate reductase, encoded by DJGOON_01326. MetaNetX MNXR103056.
- 3-Aminoacrylate + H2O + H+ -> Malonate semialdehyde + Ammonium in the cytosol. 3-aminoacrylate hydrolase (EC 3.5.1.-), encoded by DJGOON_01327. Rhea 34947, 34948; KEGG R09983; MetaNetX MNXR94854.
- 5-Phospho-alpha-D-ribose 1-diphosphate + Uracil -> Diphosphate + UMP in the cytosol. Uracil phosphoribosyltransferase (EC 2.4.2.9), encoded by DJGOON_04381 or DJGOON_06375. Rhea 13017, 13018; KEGG R00966; MetaNetX MNXR105142.
- H2O + UMP -> Phosphate + Uridine in the cytosol. 5'-nucleotidase (UMP) (EC 3.1.3.5), encoded by DJGOON_00860 or DJGOON_03578 or DJGOON_05277. Rhea 29359, 29360; KEGG R00963; MetaNetX MNXR102032.
- ATP + UMP <-> ADP + UDP in the cytosol. UMP kinase (EC 2.7.4.14, 2.7.4.22, 2.7.4.4), encoded by DJGOON_04321. Rhea 24400, 24401; KEGG R00158; MetaNetX MNXR105118.
- 2 GTP -> Cyclic diguanosine monophosphate + 2 Diphosphate in the cytosol. Diguanylate cyclase, encoded by DJGOON_00672 or DJGOON_00775 or DJGOON_00949 or DJGOON_01477 or DJGOON_02433 or DJGOON_02663 or DJGOON_03745 or DJGOON_04298 or DJGOON_04511 or DJGOON_05379. MetaNetX MNXR97353.
- GTP + H2O + H+ -> Ammonium + XTP in the cytosol. GTP amine hydrolysis (spontaneous), spontaneous (no gene). MetaNetX MNXR100459.
- H2O + XTP -> H+ + Diphosphate + Xanthosine 5'-phosphate in the cytosol. Nucleoside triphosphate pyrophosphorylase (xtp) (EC 3.6.1.-, 3.6.1.66), encoded by DJGOON_06126. Rhea 28610, 28611; KEGG R02720; MetaNetX MNXR102051.
- GTP -> 3',5'-Cyclic GMP + Diphosphate in the cytosol. Guanylate cyclase (EC 4.6.1.1, 4.6.1.2), encoded by DJGOON_01676 or DJGOON_02135 or DJGOON_03745 or DJGOON_06123 or DJGOON_06240. Rhea 13665, 13666; KEGG R00434; MetaNetX MNXR100463.
- 3',5'-Cyclic GMP + H2O -> GMP + H+ in the cytosol. 3',5'-cyclic-nucleotide phosphodiesterase (EC 3.1.4.17, 3.1.4.35), encoded by DJGOON_00345 or DJGOON_02962. Rhea 16957, 16958; KEGG R01234; MetaNetX MNXR100078.
- ATP + GMP <-> ADP + GDP in the cytosol. Guanylate kinase (GMP:ATP) (EC 2.7.4.8), encoded by DJGOON_06131. Rhea 20780, 20781; KEGG R00332; MetaNetX MNXR100144.
- GMP + H2O -> Guanosine + Phosphate in the cytosol. 5'-nucleotidase (GMP) (EC 3.1.3.5), encoded by DJGOON_03578 or DJGOON_05277. Rhea 27714, 27715; KEGG R01227; MetaNetX MNXR100381.
- Guanine + H2O + H+ -> Ammonium + Xanthine in the cytosol. Guanine deaminase (EC 3.5.4.3), encoded by DJGOON_00182 or DJGOON_05672 or DJGOON_05763 or DJGOON_05771. Rhea 14665, 14666; KEGG R01676; MetaNetX MNXR100464.
- Guanine + 5-Phospho-alpha-D-ribose 1-diphosphate -> GMP + Diphosphate in the cytosol. Guanine phosphoribosyltransferase (EC 2.4.2.22, 2.4.2.7, 2.4.2.8), encoded by DJGOON_04026. Rhea 25424, 25425; KEGG R01229; MetaNetX MNXR100409.
- 5-Phosphoguanylyl(3->5)guanosine + H2O -> 2 GMP + H+ in the cytosol. Linear diguanylate phosphodiesterase, encoded by DJGOON_03743. MetaNetX MNXR101036.
- GDP + H2O -> GMP + H+ + Phosphate in the cytosol. Nucleoside diphosphatase  GDP (EC 3.6.1.42, 3.6.1.5, 3.6.1.6), encoded by DJGOON_02195. Rhea 22156, 22157; KEGG R00328; MetaNetX MNXR101928.
- ATP + GDP <-> ADP + GTP in the cytosol. Nucleoside-diphosphate kinase (ATP:GDP) (EC 2.7.4.6), encoded by DJGOON_04010 or DJGOON_04358. Rhea 27686, 27687; KEGG R00330; MetaNetX MNXR96119.
- ATP + UDP <-> ADP + UTP in the cytosol. Nucleoside-diphosphate kinase (ATP:UDP) (EC 2.7.4.6), encoded by DJGOON_04010 or DJGOON_04358. Rhea 25098, 25099; KEGG R00156; MetaNetX MNXR101935.
- H2O + UTP -> H+ + Diphosphate + UMP in the cytosol. Nucleoside triphosphate pyrophosphorylase (utp) (EC 3.6.1.8, 3.6.1.9), encoded by DJGOON_04409. Rhea 29395, 29396; KEGG R00662; MetaNetX MNXR102055.
- Reduced thioredoxin + UTP -> DUTP + H2O + Oxidized thioredoxin in the cytosol. Ribonucleoside triphosphate reductase  UTP (EC 1.17.4.2), encoded by DJGOON_03376. KEGG R02023; MetaNetX MNXR104079.
- DUTP + H2O -> DUMP + H+ + Diphosphate in the cytosol. DUTP diphosphatase (EC 3.6.1.-, 3.6.1.23, 3.6.1.9), encoded by DJGOON_05234. Rhea 10248, 10249; KEGG R02100; MetaNetX MNXR97822.
- DUMP + H2O -> Deoxyuridine + Phosphate in the cytosol. 5'-nucleotidase (dUMP) (EC 3.1.3.5, 3.1.3.89), encoded by DJGOON_00860 or DJGOON_03578. Rhea 29355, 29356; KEGG R02102; MetaNetX MNXR102028.
- DUMP + 5,10-Methylenetetrahydrofolate -> 7,8-Dihydrofolate + DTMP in the cytosol. Thymidylate synthase (EC 2.1.1.45), encoded by DJGOON_03368. Rhea 12104, 12105; KEGG R02101; MetaNetX MNXR104889.
- ATP + DTMP <-> ADP + DTDP in the cytosol. DTMP kinase (EC 2.7.4.12, 2.7.4.13, 2.7.4.9), encoded by DJGOON_04558. Rhea 13517, 13518; KEGG R02094; MetaNetX MNXR97804.
- ATP + DTDP <-> ADP + DTTP in the cytosol. Nucleoside-diphosphate kinase (ATP:dTDP) (EC 2.7.4.6), encoded by DJGOON_04010 or DJGOON_04358. Rhea 27682, 27683; KEGG R02093; MetaNetX MNXR101937.
- DTTP + H2O -> DTMP + H+ + Diphosphate in the cytosol. Nucleoside triphosphate pyrophosphorylase (dttp) (EC 3.6.1.19, 3.6.1.9), encoded by DJGOON_04409. Rhea 28534, 28535; KEGG R11323; MetaNetX MNXR97809.
- DTMP + H2O -> Phosphate + Thymidine in the cytosol. 5'-nucleotidase (dTMP) (EC 3.1.3.35, 3.1.3.5, 3.1.3.89), encoded by DJGOON_00860 or DJGOON_03578 or DJGOON_05277. Rhea 11080, 11081; KEGG R01569; MetaNetX MNXR102035.
- ATP + Thymidine -> ADP + DTMP + H+ in the cytosol. Thymidine kinase (ATP:thymidine) (EC 2.7.1.145, 2.7.1.21), no gene assigned. Rhea 19129, 19130; KEGG R01567; MetaNetX MNXR104885.
- DTDP + H+ + Phosphoenolpyruvate -> DTTP + Pyruvate in the cytosol. RE2954, encoded by DJGOON_01590.
- ATP + DUMP <-> ADP + DUDP in the cytosol. Uridylate kinase (dUMP) (EC 2.7.4.13, 2.7.4.4, 2.7.4.9), encoded by DJGOON_04321 or DJGOON_04558. Rhea 30655, 30656; KEGG R02098; MetaNetX MNXR105160.
- ATP + DUDP <-> ADP + DUTP in the cytosol. Nucleoside-diphosphate kinase (ATP:dUDP) (EC 2.7.4.6), encoded by DJGOON_04010 or DJGOON_04358. Rhea 28582, 28583; KEGG R02331; MetaNetX MNXR101938.
- ATP + H+ + Nicotinate D-ribonucleotide <-> Deamino-NAD+ + Diphosphate in the cytosol. Nicotinate-nucleotide adenylyltransferase (EC 2.7.7.1, 2.7.7.18), encoded by DJGOON_00947 or DJGOON_04406. Rhea 22860, 22861; KEGG R03005; MetaNetX MNXR101978.
- CMP + H2O -> Cytidine + Phosphate in the cytosol. 5'-nucleotidase (CMP) (EC 3.1.3.5, 3.1.3.91), encoded by DJGOON_03578 or DJGOON_05277. Rhea 29367, 29368; KEGG R00511; MetaNetX MNXR102034.
- AMP + H2O -> Adenosine + Phosphate in the cytosol. 5'-nucleotidase (AMP) (EC 3.1.3.5), encoded by DJGOON_02770 or DJGOON_03578 or DJGOON_05277. Rhea 29375, 29376; KEGG R00183; MetaNetX MNXR102037.
- Adenosine + H2O + H+ -> Inosine + Ammonium in the cytosol. Adenosine deaminase (EC 3.5.4.4), encoded by DJGOON_05678. Rhea 24408, 24409; KEGG R01560; MetaNetX MNXR95432.
- Adenosine + ATP -> ADP + AMP + H+ in the cytosol. Adenosine kinase (EC 2.7.1.20, 2.7.1.74), encoded by DJGOON_02651 or DJGOON_04358. Rhea 20824, 20825; KEGG R00185; MetaNetX MNXR95456.
- GTP + H2O -> GDP + H+ + Phosphate in the cytosol. Nucleoside-triphosphatase (GTP) (EC 3.6.1.15, 3.6.1.5, 3.6.5.1, 3.6.5.2, 3.6.5.3, 3.6.5.4, 3.6.5.5, 3.6.5.6), encoded by DJGOON_01183 or DJGOON_01404 or DJGOON_03182 or DJGOON_03955 or DJGOON_04020 or DJGOON_04453 or DJGOON_04491 or (DJGOON_00284 and DJGOON_01131 and DJGOON_01404 and DJGOON_02392). Rhea 19669, 19670; KEGG R00335; MetaNetX MNXR102043.
- GTP + H2O -> GMP + H+ + Diphosphate in the cytosol. Nucleoside triphosphate pyrophosphorylase (gtp) (EC 3.6.1.-, 3.6.1.8, 3.6.1.9), encoded by DJGOON_06033. Rhea 29391, 29392; KEGG R00426; MetaNetX MNXR102052.
- H+ + Phosphoenolpyruvate + UDP -> Pyruvate + UTP in the cytosol. Pyruvate kinase(2) (EC 2.7.1.40), encoded by DJGOON_01590. KEGG R00659; MetaNetX MNXR103372.
- GDP + H+ + Phosphoenolpyruvate -> GTP + Pyruvate in the cytosol. Pyruvate kinase(3) (EC 2.7.1.40), encoded by DJGOON_01590. Rhea 30295, 30296; KEGG R00430; MetaNetX MNXR100460.
- ADP + Reduced thioredoxin -> DADP + H2O + Oxidized thioredoxin in the cytosol. Ribonucleoside-diphosphate reductase (ADP) (EC 1.17.4.1), encoded by DJGOON_00314 or DJGOON_01343 or DJGOON_02646 or DJGOON_03376 or DJGOON_04108 or (DJGOON_02653 and DJGOON_02654) or (DJGOON_01343 and DJGOON_02653 and DJGOON_02654) or (DJGOON_01584 and DJGOON_02653 and DJGOON_02654) or (DJGOON_02653 and DJGOON_02654 and DJGOON_04108). KEGG R02017; MetaNetX MNXR104060.
- ATP + DAMP <-> ADP + DADP in the cytosol. Deoxyadenylate kinase (EC 2.7.4.11, 2.7.4.13, 2.7.4.3), encoded by DJGOON_04358. Rhea 23100, 23101; KEGG R01547; MetaNetX MNXR96117.
- ATP + DADP <-> ADP + DATP in the cytosol. Nucleoside-diphosphate kinase (ATP:dADP) (EC 2.7.4.6), encoded by DJGOON_04010 or DJGOON_04358. Rhea 27674, 27675; KEGG R01137; MetaNetX MNXR101940.
- DATP + H2O + H+ -> DITP(4-) + Ammonium in the cytosol. DATP amine hydrolysis (spontaneous), spontaneous (no gene). MetaNetX MNXR97174.
- DITP(4-) + H2O -> DIMP C10H12N4O7P + H+ + Diphosphate in the cytosol. Nucleoside triphosphate pyrophosphorylase (ditp) (EC 3.6.1.-, 3.6.1.66), encoded by DJGOON_06126. Rhea 28342, 28343; KEGG R03531; MetaNetX MNXR102050.
- DIMP C10H12N4O7P + H2O -> Deoxyinosine + Phosphate in the cytosol. 5'-nucleotidase (dIMP), encoded by DJGOON_03578. Rhea 29383, 29384; MetaNetX MNXR102031.
- DATP + H2O -> DAMP + H+ + Diphosphate in the cytosol. Nucleoside triphosphate pyrophosphorylase (datp) (EC 3.6.1.19, 3.6.1.9), encoded by DJGOON_05924. Rhea 28334, 28335; MetaNetX MNXR97173.
- DAMP + H2O -> Deoxyadenosine + Phosphate in the cytosol. 5'-nucleotidase (dAMP) (EC 3.1.3.5, 3.1.3.89), encoded by DJGOON_03578 or DJGOON_05277. Rhea 29371, 29372; KEGG R02088; MetaNetX MNXR102036.
- Deoxyadenosine + H2O + H+ -> Deoxyinosine + Ammonium in the cytosol. Deoxyadenosine deaminase (EC 3.5.4.4), encoded by DJGOON_05678. Rhea 28190, 28191; KEGG R02556; MetaNetX MNXR97076.
- ADP + Glutaredoxin (reduced) -> DADP + Glutaredoxin (oxidized) + H2O in the cytosol. Ribonucleoside-diphosphate reductase (ADP) (glutaredoxin), encoded by DJGOON_05904 or DJGOON_06011. MetaNetX MNXR104061.
- GDP + Reduced thioredoxin -> DGDP + H2O + Oxidized thioredoxin in the cytosol. Ribonucleoside-diphosphate reductase (GDP) (EC 1.17.4.1), encoded by DJGOON_00314 or DJGOON_01343 or DJGOON_02646 or DJGOON_03376 or DJGOON_04108 or (DJGOON_02653 and DJGOON_02654) or (DJGOON_01343 and DJGOON_02653 and DJGOON_02654) or (DJGOON_01584 and DJGOON_02653 and DJGOON_02654) or (DJGOON_02653 and DJGOON_02654 and DJGOON_04108). KEGG R02019; MetaNetX MNXR104062.
- ATP + DGMP <-> ADP + DGDP in the cytosol. Deoxyguanylate kinase (dGMP:ATP) (EC 2.7.4.12, 2.7.4.13, 2.7.4.8), encoded by DJGOON_06131. Rhea 12697, 12698; KEGG R02090; MetaNetX MNXR97320.
- ATP + DGDP <-> ADP + DGTP in the cytosol. Nucleoside-diphosphate kinase (ATP:dGDP) (EC 2.7.4.6), encoded by DJGOON_04010 or DJGOON_04358. Rhea 27690, 27691; KEGG R01857; MetaNetX MNXR96118.
- DGTP + H2O -> DGMP + H+ + Diphosphate in the cytosol. Nucleoside triphosphate pyrophosphorylase (dgtp) (EC 3.6.1.-, 3.6.1.19, 3.6.1.9), encoded by DJGOON_06033. Rhea 28362, 28363; KEGG R01855; MetaNetX MNXR102049.
- DGMP + H2O -> Deoxyguanosine + Phosphate in the cytosol. 5'-nucleotidase (dGMP) (EC 3.1.3.5, 3.1.3.89), encoded by DJGOON_03578 or DJGOON_05277. Rhea 29379, 29380; KEGG R01968; MetaNetX MNXR102038.
- DGTP + H2O -> Deoxyguanosine + Inorganic triphosphate in the cytosol. Nucleoside triphosphate tripolyhydrolase (EC 3.1.5.1), encoded by DJGOON_02848. Rhea 15193, 15194; KEGG R01856; MetaNetX MNXR102057.
- GDP + Glutaredoxin (reduced) -> DGDP + Glutaredoxin (oxidized) + H2O in the cytosol. Ribonucleoside-diphosphate reductase (GDP) (glutaredoxin), encoded by DJGOON_05904 or DJGOON_06011. MetaNetX MNXR104063.
- Reduced thioredoxin + UDP -> DUDP + H2O + Oxidized thioredoxin in the cytosol. Ribonucleoside-diphosphate reductase (UDP) (EC 1.17.4.1), encoded by DJGOON_00314 or DJGOON_01343 or DJGOON_02646 or DJGOON_03376 or DJGOON_04108 or (DJGOON_02653 and DJGOON_02654) or (DJGOON_01343 and DJGOON_02653 and DJGOON_02654) or (DJGOON_01584 and DJGOON_02653 and DJGOON_02654) or (DJGOON_02653 and DJGOON_02654 and DJGOON_04108). KEGG R02018; MetaNetX MNXR104066.
- Glutaredoxin (reduced) + UDP -> DUDP + Glutaredoxin (oxidized) + H2O in the cytosol. Ribonucleoside-diphosphate reductase (UDP) (glutaredoxin), encoded by DJGOON_05904 or DJGOON_06011. MetaNetX MNXR104067.
- ATP + Reduced thioredoxin -> DATP + H2O + Oxidized thioredoxin in the cytosol. Ribonucleoside triphosphate reductase  ATP (EC 1.17.4.2), encoded by DJGOON_03376. KEGG R02014; MetaNetX MNXR104070.
- GTP + Reduced thioredoxin -> DGTP + H2O + Oxidized thioredoxin in the cytosol. Ribonucleoside triphosphate reductase  GTP (EC 1.17.4.2), encoded by DJGOON_03376. KEGG R02020; MetaNetX MNXR104073.
- DCTP + H2O + H+ -> DUTP + Ammonium in the cytosol. DCTP deaminase (EC 3.5.4.13), encoded by DJGOON_05671 or DJGOON_06357. Rhea 22680, 22681; KEGG R02325; MetaNetX MNXR97201.
- Deoxycytidine + H2O + H+ -> Deoxyuridine + Ammonium in the cytosol. Deoxycytidine deaminase (EC 3.5.4.5), encoded by DJGOON_06357. Rhea 13433, 13434; KEGG R02485; MetaNetX MNXR97207.
- ATP + CDP <-> ADP + CTP in the cytosol. Nucleoside-diphosphate kinase (ATP:CDP) (EC 2.7.4.6), encoded by DJGOON_04010 or DJGOON_04358. Rhea 25237, 25238; KEGG R00570; MetaNetX MNXR101936.
- CTP + H2O -> CDP + H+ + Phosphate in the cytosol. Nucleoside-triphosphatase (CTP) (EC 3.6.1.15, 3.6.1.5), encoded by DJGOON_03182 or DJGOON_06127. Rhea 29387, 29388; KEGG R00569; MetaNetX MNXR102045.
- CDP + H+ + Phosphoenolpyruvate -> CTP + Pyruvate in the cytosol. Pyruvate kinase(4) (EC 2.7.1.40), encoded by DJGOON_01590. KEGG R00572; MetaNetX MNXR103373.
- CTP + H2O -> CMP + H+ + Diphosphate in the cytosol. Nucleoside triphosphate pyrophosphorylase (ctp) (EC 3.6.1.65, 3.6.1.8, 3.6.1.9), encoded by DJGOON_00398 or DJGOON_05037. Rhea 27762, 27763; KEGG R00515; MetaNetX MNXR102053.
- CTP + Reduced thioredoxin -> DCTP + H2O + Oxidized thioredoxin in the cytosol. Ribonucleoside triphosphate reductase  CTP (EC 1.17.4.2), encoded by DJGOON_03376. KEGG R02022; MetaNetX MNXR104076.
- ATP + DCDP <-> ADP + DCTP in the cytosol. Nucleoside-diphosphate kinase (ATP:dCDP) (EC 2.7.4.6), encoded by DJGOON_04010 or DJGOON_04358. Rhea 27678, 27679; KEGG R02326; MetaNetX MNXR101939.
- DCTP + H2O -> DCMP + H+ + Diphosphate in the cytosol. Nucleoside triphosphate pyrophosphorylase (dctp) (EC 3.6.1.12, 3.6.1.65, 3.6.1.9), encoded by DJGOON_00398 or DJGOON_05037. Rhea 22636, 22637; KEGG R01668; MetaNetX MNXR97203.
- DCMP + H2O -> Deoxycytidine + Phosphate in the cytosol. 5'-nucleotidase (dCMP) (EC 3.1.3.5, 3.1.3.89), encoded by DJGOON_03578 or DJGOON_05277. Rhea 29363, 29364; KEGG R01664; MetaNetX MNXR102033.
- CDP + Reduced thioredoxin -> DCDP + H2O + Oxidized thioredoxin in the cytosol. Ribonucleoside-diphosphate reductase (CDP) (EC 1.17.4.1), encoded by DJGOON_00314 or DJGOON_01343 or DJGOON_02646 or DJGOON_03376 or DJGOON_04108 or (DJGOON_02653 and DJGOON_02654) or (DJGOON_01343 and DJGOON_02653 and DJGOON_02654) or (DJGOON_01584 and DJGOON_02653 and DJGOON_02654) or (DJGOON_02653 and DJGOON_02654 and DJGOON_04108). KEGG R02024; MetaNetX MNXR104064.
- CDP + Glutaredoxin (reduced) -> DCDP + Glutaredoxin (oxidized) + H2O in the cytosol. Ribonucleoside-diphosphate reductase (CDP) (glutaredoxin), encoded by DJGOON_05904 or DJGOON_06011. MetaNetX MNXR104065.

Genes: DJGOON_01327, DJGOON_03578, DJGOON_05678, DJGOON_04358, DJGOON_00134, DJGOON_01676, DJGOON_01848, DJGOON_01896, DJGOON_04505, DJGOON_06240, DJGOON_02651, DJGOON_03793, DJGOON_05037, DJGOON_05290, DJGOON_05338, DJGOON_01444, DJGOON_05648, DJGOON_02937, DJGOON_03112, DJGOON_04374, DJGOON_04502, DJGOON_05671, DJGOON_06357, DJGOON_06131, DJGOON_00672, DJGOON_00775, DJGOON_00949, DJGOON_01477, DJGOON_02433, DJGOON_02663, DJGOON_03745, DJGOON_04298, DJGOON_04511, DJGOON_05379, DJGOON_04558, DJGOON_05234, DJGOON_02135, DJGOON_06123, DJGOON_00182, DJGOON_05672, DJGOON_05763, DJGOON_05771, DJGOON_04026, DJGOON_00030, DJGOON_03303, DJGOON_05604, DJGOON_05606, DJGOON_05695, DJGOON_00223, DJGOON_05696, DJGOON_00029, DJGOON_02540, DJGOON_03743, DJGOON_02195, DJGOON_04010, DJGOON_00947, DJGOON_04406, DJGOON_00860, DJGOON_05277, DJGOON_02770, DJGOON_03182, DJGOON_01183, DJGOON_01404, DJGOON_03955, DJGOON_04020, DJGOON_04453, DJGOON_04491, DJGOON_00284, DJGOON_01131, DJGOON_02392, DJGOON_06127, DJGOON_06033, DJGOON_06126, DJGOON_00398, DJGOON_05924, DJGOON_04409, DJGOON_02848, DJGOON_00345, DJGOON_01675, DJGOON_02962, DJGOON_01326, DJGOON_01590, DJGOON_01329, DJGOON_01324, DJGOON_00314, DJGOON_01343, DJGOON_02646, DJGOON_03376, DJGOON_04108, DJGOON_02653, DJGOON_02654, DJGOON_01584, DJGOON_05904, DJGOON_06011, DJGOON_03368, DJGOON_04321, DJGOON_04381, DJGOON_06375, DJGOON_01325, DJGOON_01628

Subsystem: Nucleotide Salvage Pathway